GCA_036503815.1 (dienerlab/2026_strain_course): two-component alkanesulfonate monooxygenase
Organism: an organism or community that the file does not name
4 reactions and 4 genes.

1. FMNH2:NAD+ oxidoreductase (rxn03974_c0), EC 1.5.1.39
   2 H+ + NADH + FMN → NAD + FMNH2  (cytosol)
   Genes: AP027764_1_2889 or AP027764_1_2975 or AP027764_1_4416
   KEGG R05705; MetaNetX MNXR99607

2. FMN-dependent monooxygenase (taurine) (rxn05737_c0), EC 1.14.14.5
   O2 + Taurine + FMNH2 → H2O + H+ + FMN + Sulfite + Aminoacetaldehyde  (cytosol)
   Genes: AP027764_1_2891

3. FMNH2:NADP+ oxidoreductase (rxn03975_c0), EC 1.5.1.39
   2 H+ + NADPH + FMN → NADP + FMNH2  (cytosol)
   Genes: AP027764_1_2889 or AP027764_1_2975 or AP027764_1_4416
   KEGG R05706; MetaNetX MNXR99597

4. FMNH2-dependent monooxygenase (rxn08467_c0), EC 1.14.14.5
   O2 + FMNH2 + Isethionate → H2O + H+ + FMN + Sulfite + Glycolaldehyde  (cytosol)
   Genes: AP027764_1_2891
   MetaNetX MNXR99485